Generated by homology with MetaCyc database (JunGeng/Microbiota-D3): formate assimilation into 5,10-methylenetetrahydrofolate
Organism: Streptococcus gordonii str. Challis substr. CH1
3 reactions and 4 genes.

- ATP + formate + H4PteGlun <-> ADP + FORMYL-THF-GLU-N + phosphate in the system. formate--tetrahydrofolate ligase;formate:tetrahydrofolate ligase;formyltetrahydrofolate synthetase;formate:tetrahydropteroylpolyglutamate ligase;formate-tetrahydrofolate ligase (EC 6.3.4.3), encoded by WP_012000611.1 or WP_012130842.1.
- 5-10-METHENYL-THF-GLU-N + H2O <-> FORMYL-THF-GLU-N + H+ in the system. methenyl tetrahydrofolate cyclohydrolase;methenyltetrahydrofolate cyclohydrolase;5,10-methenyltetrahydrofolate 5-hydrolase (decyclizing);5,10-methenyl-tetrahydropteroyl-[gamma-Glu] 5-hydrolase (decyclizing) (EC 3.5.4.9), encoded by WP_012000162.1 or WP_012130841.1.
- (-)CH2H4folate + NADP+ <-> 5-10-METHENYL-THF-GLU-N + NADPH in the system. NADP-dependent methylene tetrahydrofolate dehydrogenase;NADP+-dependent methylenetetrahydrofolate dehydrogenase;NADP-dependent methylenetetrahydrofolate dehydrogenase;5,10-methylenetetrahydrofolate:NADP+ oxidoreductase (EC 1.5.1.5), encoded by WP_012000162.1.

Genes: WP_012000611.1, WP_012130842.1, WP_012000162.1, WP_012130841.1